A KEGG organism pathway
Organism: Acinetobacter sp. ASP199 (Prokaryotes > Bacteria > other Gammaproteobacteria > Acinetobacter)
The steps and any description are KEGG's general ones. This genome's genes are matched to them by orthology.
Only part of this genome's gene assignments is listed here.

[Reactions]
  2-C-Methyl-D-erythritol 2,4-cyclodiphosphate => 1-Hydroxy-2-methyl-2-butenyl 4-diphosphate. 2-C-Methyl-D-erythritol 2,4-cyclodiphosphate + 2 Reduced ferredoxin <=> 1-Hydroxy-2-methyl-2-butenyl 4-diphosphate + H2O + 2 Oxidized ferredoxin (R08689, EC 1.17.7.1). Catalysed by (E)-4-hydroxy-3-methylbut-2-enyl-diphosphate synthase: ispG (IHE35_02440).
  2-C-Methyl-D-erythritol 2,4-cyclodiphosphate => 1-Hydroxy-2-methyl-2-butenyl 4-diphosphate. 1-Hydroxy-2-methyl-2-butenyl 4-diphosphate + H2O + Oxidized flavodoxin <=> 2-C-Methyl-D-erythritol 2,4-cyclodiphosphate + Reduced flavodoxin (R10859, EC 1.17.7.3). Catalysed by (E)-4-hydroxy-3-methylbut-2-enyl-diphosphate synthase: ispG.

This pathway is Terpenoid backbone biosynthesis - Acinetobacter sp. ASP199.
KEGG pathway acaq00900
Class: Metabolism > Metabolism of terpenoids and polyketides
